One subsystem of output_orthofinder_from_LF82 (PaulineGHG/aucomana), a genome-scale metabolic model of an organism or community that the file does not name: 3 reactions and 2 genes.

1. adenosine deaminase
   H+ + H2O + 2'-deoxyadenosine -> ammonium + 2'-deoxyinosine  (cytosol)
   Genes: ECIAI1_1674

2. Purine nucleoside phosphorylase deoD-type
   2'-deoxyinosine + phosphate <-> hypoxanthine + 2-deoxy-α-D-ribose 1-phosphate  (cytosol)
   Genes: ECIAI1_4607

3. Purine nucleoside phosphorylase deoD-type
   2'-deoxyguanosine + phosphate <-> guanine + 2-deoxy-α-D-ribose 1-phosphate  (cytosol)
   Genes: ECIAI1_4607

Subsystem: purine deoxyribonucleosides degradation II